AGORA2 Streptococcus agalactiae FSL F2 343: Peptide metabolism
Organism: Streptococcus agalactiae FSL F2 343
18 reactions and 3 genes.

- L-alanyl-L-aspartate + H2O <=> L-alanine + L-aspartate in the cytosol. Hydrolysis of L-alanyl-L-aspartate (EC 3.4.11.23), encoded by (SAG0042_RS112035 or QOR44_RS04050) or SAG0042_RS113450. MetaNetX MNXR63966.
- L-alanyl-L-glutamine + H2O <=> L-alanine + L-glutamine in the cytosol. Hydrolysis of L-alanyl-L-glutamine (EC 3.4.11.23), encoded by (SAG0042_RS112035 or QOR44_RS04050) or SAG0042_RS113450. MetaNetX MNXR63967.
- L-alanyl-L-glutamate + H2O <=> L-alanine + L-glutamate in the cytosol. Hydrolysis of L-alanyl-L-glutamate (EC 3.4.11.23), encoded by (QOR44_RS04050 or SAG0042_RS112035) or SAG0042_RS113450. MetaNetX MNXR46338.
- L-alanylglycine + H2O <=> L-alanine + Glycine in the cytosol. Hydrolysis of L-alanylglycine (EC 3.4.11.23), encoded by (SAG0042_RS112035 or QOR44_RS04050) or SAG0042_RS113450. MetaNetX MNXR63968.
- L-alanyl-L-histidine + H2O <=> L-alanine + L-histidine in the cytosol. Hydrolysis of L-alanyl-L-histidine (EC 3.4.11.23), encoded by (SAG0042_RS112035 or QOR44_RS04050) or SAG0042_RS113450. MetaNetX MNXR63969.
- L-alanyl-L-leucine + H2O <=> L-alanine + L-leucine in the cytosol. Hydrolysis of L-alanyl-L-leucine (EC 3.4.11.23), encoded by (SAG0042_RS112035 or QOR44_RS04050) or SAG0042_RS113450. MetaNetX MNXR14387.
- L-alanyl-L-threonine + H2O <=> L-alanine + L-threonine in the cytosol. Hydrolysis of L-alanyl-L-threonine (EC 3.4.11.23), encoded by (QOR44_RS04050 or SAG0042_RS112035) or SAG0042_RS113450. MetaNetX MNXR80879.
- H2O + L-methionyl-L-alanine <=> L-alanine + L-methionine in the cytosol. Hydrolysis of L-methionyl-L-alanine (EC 3.4.11.23), encoded by (QOR44_RS04050 or SAG0042_RS112035) or SAG0042_RS113450. MetaNetX MNXR80876.
- Glycyl-L-methionine + H2O <=> Glycine + L-methionine in the cytosol. Hydrolysis of Glycyl-L-methionine (EC 3.4.11.23), encoded by (SAG0042_RS112035 or QOR44_RS04050) or SAG0042_RS113450. MetaNetX MNXR63965.
- Glycyl-L-asparagine + H2O <=> L-asparagine + Glycine in the cytosol. Hydrolysis of Glycyl-L-asparagine (EC 3.4.11.23), encoded by (SAG0042_RS112035 or QOR44_RS04050) or SAG0042_RS113450. MetaNetX MNXR63971.
- Glycyl-L-aspartate + H2O <=> L-aspartate + Glycine in the cytosol. Hydrolysis of Glycyl-L-aspartate (EC 3.4.11.23), encoded by (SAG0042_RS112035 or QOR44_RS04050) or SAG0042_RS113450. MetaNetX MNXR63975.
- Glycyl-L-glutamine + H2O <=> L-glutamine + Glycine in the cytosol. Hydrolysis of Glycyl-L-glutamine (EC 3.4.11.23), encoded by (QOR44_RS04050 or SAG0042_RS112035) or SAG0042_RS113450. MetaNetX MNXR63972.
- Glycyl-L-glutamate + H2O <=> L-glutamate + Glycine in the cytosol. Hydrolysis of Glycyl-L-glutamate (EC 3.4.11.23), encoded by (SAG0042_RS112035 or QOR44_RS04050) or SAG0042_RS113450. MetaNetX MNXR63973.
- Glycylleucine + H2O <=> Glycine + L-leucine in the cytosol. Hydrolysis of Glycylleucine (EC 3.4.11.2), encoded by (SAG0042_RS112035 or QOR44_RS04050) or SAG0042_RS113450. MetaNetX MNXR100349.
- Glycylphenylalanine + H2O <=> Glycine + L-phenylalanine in the cytosol. Hydrolysis of Glycylphenylalanine (EC 3.4.11.2), encoded by (QOR44_RS04050 or SAG0042_RS112035) or SAG0042_RS113450. MetaNetX MNXR100357.
- Glycylproline + H2O <=> Glycine + L-proline in the cytosol. Hydrolysis of Prolylglycine (EC 3.4.13.18), encoded by (SAG0042_RS112035 or QOR44_RS04050) or SAG0042_RS113450. MetaNetX MNXR100360.
- Glycyl-L-tyrosine + H2O <=> Glycine + L-tyrosine in the cytosol. Hydrolysis of Glycyl-L-tyrosine (EC 3.4.11.23), encoded by (SAG0042_RS112035 or QOR44_RS04050) or SAG0042_RS113450. MetaNetX MNXR29607.
- Gly-Cys + H2O => L-cysteine + Glycine in the cytosol. Gly-Cys aminopeptidase, encoded by (QOR44_RS04050 or SAG0042_RS112035) or SAG0042_RS113450. MetaNetX MNXR29604.

Genes: SAG0042_RS112035, QOR44_RS04050, SAG0042_RS113450